Glycerophospholipid Metabolism in Escherichia coli str. K-12 substr. MG1655 (part 2 of 2)
Subsystem of iJO1366 (dn8-bit/Muacc), a genome-scale metabolic model of Escherichia coli str. K-12 substr. MG1655. It holds 246 reactions and 24 genes.

- 1,2-ditetradec-7-enoyl-sn-glycerol 3-phosphate + H+ + CTP => Diphosphate + CDP-1,2-ditetradec-7-enoylglycerol in the cytoplasm. CDP-diacylglycerol synthetase (n-C14:1) (EC 2.7.7.41), encoded by cdsA.
- L-Serine + CDP-1,2-ditetradec-7-enoylglycerol => H+ + CMP + phosphatidylserine (ditetradec-7-enoyl, n-C14:1) in the cytoplasm. Phosphatidylserine syntase (n-C14:1) (EC 2.7.8.8), encoded by pssA.
- H+ + phosphatidylserine (ditetradec-7-enoyl, n-C14:1) => phosphatidylethanolamine (ditetradec-7-enoyl, n-C14:1) + CO2 in the cytoplasm. Phosphatidylserine decarboxylase (n-C14:1) (EC 4.1.1.65), encoded by psd.
- CDP-1,2-ditetradec-7-enoylglycerol + H2O => 1,2-ditetradec-7-enoyl-sn-glycerol 3-phosphate + 2 H+ + CMP in the cytoplasm. CDP-Diacylglycerol pyrophostatase (n-C14:1) (EC 3.6.1.26), encoded by cdh.
- 1,2-ditetradec-7-enoyl-sn-glycerol 3-phosphate + H2O => 1,2-Diacyl-sn-glycerol (ditetradec-7-enoyl, n-C14:1) + Phosphate in the cytoplasm. Phosphatidate phosphatase (n-C14:1) (EC 3.1.3.4), encoded by pgpB.
- 1,2-Diacyl-sn-glycerol (ditetradec-7-enoyl, n-C14:1) + ATP => 1,2-ditetradec-7-enoyl-sn-glycerol 3-phosphate + H+ + ADP in the cytoplasm. diacylglycerol kinase (n-C14:1) (EC 2.7.1.107), encoded by dgkA.
- Tetradecanoyl-phosphate (n-C14:0) + Glycerol 3-phosphate => H+ + 1-tetradecanoyl-sn-glycerol 3-phosphate + Phosphate in the cytoplasm. acyl-phosphate:glycerol-3-phosphate acyltransferase (C14:0), encoded by plsY.
- Myristoyl-ACP (n-C14:0ACP) + 1-tetradecanoyl-sn-glycerol 3-phosphate => 1,2-ditetradecanoyl-sn-glycerol 3-phosphate + acyl carrier protein in the cytoplasm. 1-tetradecanoyl-sn-glycerol 3-phosphate O-acyltransferase (n-C14:0) (EC 2.3.1.51), encoded by plsC.
- 1,2-ditetradecanoyl-sn-glycerol 3-phosphate + H+ + CTP => Diphosphate + CDP-1,2-ditetradecanoylglycerol in the cytoplasm. CDP-diacylglycerol synthetase (n-C14:0) (EC 2.7.7.41), encoded by cdsA.
- CDP-1,2-ditetradecanoylglycerol + L-Serine => H+ + CMP + phosphatidylserine (ditetradecanoyl, n-C14:0) in the cytoplasm. Phosphatidylserine syntase (n-C14:0) (EC 2.7.8.8), encoded by pssA.
- H+ + phosphatidylserine (ditetradecanoyl, n-C14:0) => phosphatidylethanolamine (ditetradecanoyl, n-C14:0) + CO2 in the cytoplasm. Phosphatidylserine decarboxylase (n-C14:0) (EC 4.1.1.65), encoded by psd.
- CDP-1,2-ditetradecanoylglycerol + H2O => 1,2-ditetradecanoyl-sn-glycerol 3-phosphate + 2 H+ + CMP in the cytoplasm. CDP-Diacylglycerol pyrophostatase (n-C14:0) (EC 3.6.1.26), encoded by cdh.
- 1,2-ditetradecanoyl-sn-glycerol 3-phosphate + H2O => 1,2-Diacyl-sn-glycerol (ditetradecanoyl, n-C14:0) + Phosphate in the cytoplasm. Phosphatidate phosphatase (n-C14:0) (EC 3.1.3.4), encoded by pgpB.
- 1,2-Diacyl-sn-glycerol (ditetradecanoyl, n-C14:0) + ATP => 1,2-ditetradecanoyl-sn-glycerol 3-phosphate + H+ + ADP in the cytoplasm. diacylglycerol kinase (n-C14:0) (EC 2.7.1.107), encoded by dgkA.
- Octadecanoyl-phosphate (n-C18:1) + Glycerol 3-phosphate => 1-octadec-11-enoyl-sn-glycerol 3-phosphate + H+ + Phosphate in the cytoplasm. acyl-phosphate:glycerol-3-phosphate acyltransferase (C18:1), encoded by plsY.
- cis-octadec-11-enoyl-[acyl-carrier protein] (n-C18:1) + 1-octadec-11-enoyl-sn-glycerol 3-phosphate => 1,2-dioctadec-11-enoyl-sn-glycerol 3-phosphate + acyl carrier protein in the cytoplasm. 1-octadec-7-enoyl-sn-glycerol 3-phosphate O-acyltransferase (n-C18:1) (EC 2.3.1.51), encoded by plsC.
- H+ + CTP + 1,2-dioctadec-11-enoyl-sn-glycerol 3-phosphate => CDP-1,2-dioctadec-11-enoylglycerol + Diphosphate in the cytoplasm. CDP-diacylglycerol synthetase (n-C18:1) (EC 2.7.7.41), encoded by cdsA.
- CDP-1,2-dioctadec-11-enoylglycerol + L-Serine => phosphatidylserine (dioctadec-11-enoyl, n-C18:1) + H+ + CMP in the cytoplasm. Phosphatidylserine syntase (n-C18:1) (EC 2.7.8.8), encoded by pssA.
- phosphatidylserine (dioctadec-11-enoyl, n-C18:1) + H+ => phosphatidylethanolamine (dioctadec-11-enoyl, n-C18:1) + CO2 in the cytoplasm. Phosphatidylserine decarboxylase (n-C18:1) (EC 4.1.1.65), encoded by psd.
- 2 S-Adenosyl-L-methionine + phosphatidylethanolamine (dioctadec-11-enoyl, n-C18:1) => 2 H+ + cyclopropane phosphatidylethanolamine (dioctadec-11,12-cyclo-anoyl, n-C18:0 cyclo) + 2 S-Adenosyl-L-homocysteine in the cytoplasm. cyclopropane fatty acid synthase (Phosphatidylethanolamine, n-C18:0) (EC 2.1.1.79), encoded by cfa.
- CDP-1,2-dioctadec-11-enoylglycerol + H2O => 2 H+ + CMP + 1,2-dioctadec-11-enoyl-sn-glycerol 3-phosphate in the cytoplasm. CDP-Diacylglycerol pyrophostatase (n-C18:1) (EC 3.6.1.26), encoded by cdh.
- H2O + 1,2-dioctadec-11-enoyl-sn-glycerol 3-phosphate => 1,2-Diacyl-sn-glycerol (dioctadec-11-enoyl, n-C18:1) + Phosphate in the cytoplasm. Phosphatidate phosphatase (n-C18:1) (EC 3.1.3.4), encoded by pgpB.
- ATP + 1,2-Diacyl-sn-glycerol (dioctadec-11-enoyl, n-C18:1) => H+ + 1,2-dioctadec-11-enoyl-sn-glycerol 3-phosphate + ADP in the cytoplasm. diacylglycerol kinase (n-C18:1) (EC 2.7.1.107), encoded by dgkA.
- Octadecanoyl-phosphate (n-C18:0) + Glycerol 3-phosphate => 1-octadecanoyl-sn-glycerol 3-phosphate + H+ + Phosphate in the cytoplasm. acyl-phosphate:glycerol-3-phosphate acyltransferase (C18:0), encoded by plsY.
- 1-octadecanoyl-sn-glycerol 3-phosphate + Octadecanoyl-ACP (n-C18:0ACP) => 1,2-dioctadecanoyl-sn-glycerol 3-phosphate + acyl carrier protein in the cytoplasm. 1-octadecanoyl-sn-glycerol 3-phosphate O-acyltransferase (n-C18:0) (EC 2.3.1.51), encoded by plsC.
- H+ + CTP + 1,2-dioctadecanoyl-sn-glycerol 3-phosphate => Diphosphate + CDP-1,2-dioctadecanoylglycerol in the cytoplasm. CDP-diacylglycerol synthetase (n-C18:0) (EC 2.7.7.41), encoded by cdsA.
- CDP-1,2-dioctadecanoylglycerol + L-Serine => phosphatidylserine (dioctadecanoyl, n-C18:0) + H+ + CMP in the cytoplasm. Phosphatidylserine syntase (n-C18:0) (EC 2.7.8.8), encoded by pssA.
- phosphatidylserine (dioctadecanoyl, n-C18:0) + H+ => phosphatidylethanolamine (dioctadecanoyl, n-C18:0) + CO2 in the cytoplasm. Phosphatidylserine decarboxylase (n-C18:0) (EC 4.1.1.65), encoded by psd.
- CDP-1,2-dioctadecanoylglycerol + H2O => 2 H+ + CMP + 1,2-dioctadecanoyl-sn-glycerol 3-phosphate in the cytoplasm. CDP-Diacylglycerol pyrophostatase (n-C18:0) (EC 3.6.1.26), encoded by cdh.
- H2O + 1,2-dioctadecanoyl-sn-glycerol 3-phosphate => 1,2-Diacyl-sn-glycerol (dioctadecanoyl, n-C18:0) + Phosphate in the cytoplasm. Phosphatidate phosphatase (n-C18:0) (EC 3.1.3.4), encoded by pgpB.
- 1,2-Diacyl-sn-glycerol (dioctadecanoyl, n-C18:0) + ATP => H+ + 1,2-dioctadecanoyl-sn-glycerol 3-phosphate + ADP in the cytoplasm. diacylglycerol kinase (n-C18:0) (EC 2.7.1.107), encoded by dgkA.
- Dodecanoyl-ACP (n-C12:0ACP) + Glycerol 3-phosphate => 1-dodecanoyl-sn-glycerol 3-phosphate + acyl carrier protein in the cytoplasm. glycerol-3-phosphate acyltransferase (C12:0) (EC 2.3.1.15), encoded by acpP and plsB.
- cis-hexadec-9-enoyl-[acyl-carrier protein] (n-C16:1) + Glycerol 3-phosphate => 1-hexadec-9-enoyl-sn-glycerol 3-phosphate + acyl carrier protein in the cytoplasm. glycerol-3-phosphate acyltransferase (C16:1) (EC 2.3.1.15), encoded by acpP and plsB.
- Palmitoyl-ACP (n-C16:0ACP) + Glycerol 3-phosphate => 1-hexadecanoyl-sn-glycerol 3-phosphate + acyl carrier protein in the cytoplasm. glycerol-3-phosphate acyltransferase (C16:0) (EC 2.3.1.15), encoded by acpP and plsB.
- Myristoyl-ACP (n-C14:0ACP) + Glycerol 3-phosphate => 1-tetradecanoyl-sn-glycerol 3-phosphate + acyl carrier protein in the cytoplasm. glycerol-3-phosphate acyltransferase (C14:0) (EC 2.3.1.15), encoded by acpP and plsB.
- Glycerol 3-phosphate + cis-tetradec-7-enoyl-[acyl-carrier protein] (n-C14:1) => 1-tetradec-7-enoyl-sn-glycerol 3-phosphate + acyl carrier protein in the cytoplasm. glycerol-3-phosphate acyltransferase (C14:1) (EC 2.3.1.15), encoded by acpP and plsB.
- cis-octadec-11-enoyl-[acyl-carrier protein] (n-C18:1) + Glycerol 3-phosphate => 1-octadec-11-enoyl-sn-glycerol 3-phosphate + acyl carrier protein in the cytoplasm. glycerol-3-phosphate acyltransferase (C18:1) (EC 2.3.1.15), encoded by acpP and plsB.
- Octadecanoyl-ACP (n-C18:0ACP) + Glycerol 3-phosphate => 1-octadecanoyl-sn-glycerol 3-phosphate + acyl carrier protein in the cytoplasm. glycerol-3-phosphate acyltransferase (C18:0) (EC 2.3.1.15), encoded by acpP and plsB.
- 2-Acyl-sn-glycero-3-phosphoethanolamine (n-C12:0) + Phosphatidylglycerol (didodecanoyl, n-C12:0) => sn-Glycero-3-phosphoethanolamine + acyl phosphatidylglycerol (n-C12:0) in the cytoplasm. Lysophospholipase L2 (acyltransferase, 2-acyl-glycerophosphoethanolamine, n-C12:0), encoded by pldB.
- L-Serine + CDP-1,2-didodecanoylglycerol => H+ + phosphatidylserine (didodecanoyl, n-C12:0) + CMP in the cytoplasm. Phosphatidylserine syntase (n-C12:0) (EC 2.7.8.8), encoded by pssA.
- H+ + phosphatidylserine (didodecanoyl, n-C12:0) => CO2 + phosphatidylethanolamine (didodecanoyl, n-C12:0) in the cytoplasm. Phosphatidylserine decarboxylase (n-C12:0) (EC 4.1.1.65), encoded by psd.
- CDP-1,2-didodecanoylglycerol + H2O => 2 H+ + CMP + 1,2-didodecanoyl-sn-glycerol 3-phosphate in the cytoplasm. CDP-Diacylglycerol pyrophostatase (n-C12:0) (EC 3.6.1.26), encoded by cdh.
- H2O + 1,2-didodecanoyl-sn-glycerol 3-phosphate => 1,2-Diacyl-sn-glycerol (didodecanoyl, n-C12:0) + Phosphate in the cytoplasm. Phosphatidate phosphatase (n-C12:0) (EC 3.1.3.4), encoded by pgpB.
- 1,2-Diacyl-sn-glycerol (didodecanoyl, n-C12:0) + ATP => H+ + ADP + 1,2-didodecanoyl-sn-glycerol 3-phosphate in the cytoplasm. diacylglycerol kinase (n-C12:0) (EC 2.7.1.107), encoded by dgkA.
- Hexadecenoate (n-C16:1) + 2-Acyl-sn-glycero-3-phosphoglycerol (n-C16:1) + ATP => AMP + Diphosphate + Phosphatidylglycerol (dihexadec-9-enoyl, n-C16:1) in the cytoplasm. 2-acyl-glycerophospho-glycerol acyltransferase (n-C16:1) (EC 2.3.1.40), encoded by aas.
- Hexadecenoate (n-C16:1) + ATP + 2-Acyl-sn-glycero-3-phosphoethanolamine (n-C16:1) => AMP + Diphosphate + phosphatidylethanolamine (dihexadec-9enoyl, n-C16:1) in the cytoplasm. 2-acyl-glycerophospho-ethanolamine acyltransferase (n-C16:1) (EC 2.3.1.40), encoded by aas.
- H2O + 2-hexadecanoyl-sn-glycerol 3-phosphate => Hexadecanoate (n-C16:0) + 2 H+ + Glycerol 3-phosphate in the cytoplasm. Lysophospholipase L2 (2-acylglycerophosphotidate, n-C16:0) (EC 3.1.1.5), encoded by pldB.
- Hexadecanoate (n-C16:0) + ATP + 2-Acyl-sn-glycero-3-phosphoglycerol (n-C16:0) => AMP + Diphosphate + Phosphatidylglycerol (dihexadecanoyl, n-C16:0) in the cytoplasm. 2-acyl-glycerophospho-glycerol acyltransferase (n-C16:0) (EC 2.3.1.40), encoded by aas.
- Hexadecanoate (n-C16:0) + ATP + 2-Acyl-sn-glycero-3-phosphoethanolamine (n-C16:0) => AMP + Diphosphate + phosphatidylethanolamine (dihexadecanoyl, n-C16:0) in the cytoplasm. 2-acyl-glycerophospho-ethanolamine acyltransferase (n-C16:0) (EC 2.3.1.40), encoded by aas.
- H2O + 2-octadec-11-enoyl-sn-glycerol 3-phosphate => 2 H+ + octadecenoate (n-C18:1) + Glycerol 3-phosphate in the cytoplasm. Lysophospholipase L2 (2-acylglycerophosphotidate, n-C18:1) (EC 3.1.1.5), encoded by pldB.
- ATP + octadecenoate (n-C18:1) + 2-Acyl-sn-glycero-3-phosphoethanolamine (n-C18:1) => AMP + Diphosphate + phosphatidylethanolamine (dioctadec-11-enoyl, n-C18:1) in the cytoplasm. 2-acyl-glycerophospho-ethanolamine acyltransferase (n-C18:1) (EC 2.3.1.40), encoded by aas.
- ATP + 2-Acyl-sn-glycero-3-phosphoglycerol (n-C18:1) + octadecenoate (n-C18:1) => AMP + Diphosphate + Phosphatidylglycerol (dioctadec-11-enoyl, n-C18:1) in the cytoplasm. 2-acyl-glycerophospho-glycerol acyltransferase (n-C18:1) (EC 2.3.1.40), encoded by aas.
- 2-octadecanoyl-sn-glycerol 3-phosphate + H2O => 2 H+ + octadecanoate (n-C18:0) + Glycerol 3-phosphate in the cytoplasm. Lysophospholipase L2 (2-acylglycerophosphotidate, n-C18:0) (EC 3.1.1.5), encoded by pldB.
- ATP + octadecanoate (n-C18:0) + 2-Acyl-sn-glycero-3-phosphoethanolamine (n-C18:0) => AMP + Diphosphate + phosphatidylethanolamine (dioctadecanoyl, n-C18:0) in the cytoplasm. 2-acyl-glycerophospho-ethanolamine acyltransferase (n-C18:0) (EC 2.3.1.40), encoded by aas.
- 2-Acyl-sn-glycero-3-phosphoglycerol (n-C18:0) + ATP + octadecanoate (n-C18:0) => AMP + Diphosphate + Phosphatidylglycerol (dioctadecanoyl, n-C18:0) in the cytoplasm. 2-acyl-glycerophospho-glycerol acyltransferase (n-C18:0) (EC 2.3.1.40), encoded by aas.
- H2O + 2-Acyl-sn-glycero-3-phosphoethanolamine (n-C16:1) => Hexadecenoate (n-C16:1) + H+ + sn-Glycero-3-phosphoethanolamine in the cytoplasm. Lysophospholipase L2 (2-acylglycerophosphoethanolamine, n-C16:1) (EC 3.1.1.5), encoded by pldB.
- H2O + 2-Acyl-sn-glycero-3-phosphoethanolamine (n-C16:0) => Hexadecanoate (n-C16:0) + H+ + sn-Glycero-3-phosphoethanolamine in the cytoplasm. Lysophospholipase L2 (2-acylglycerophosphoethanolamine, n-C16:0) (EC 3.1.1.5), encoded by pldB.
- H2O + 2-Acyl-sn-glycero-3-phosphoethanolamine (n-C18:0) => H+ + sn-Glycero-3-phosphoethanolamine + octadecanoate (n-C18:0) in the cytoplasm. Lysophospholipase L2 (2-acylglycerophosphoethanolamine, n-C18:0) (EC 3.1.1.5), encoded by pldB.
- H2O + 2-Acyl-sn-glycero-3-phosphoethanolamine (n-C18:1) => H+ + sn-Glycero-3-phosphoethanolamine + octadecenoate (n-C18:1) in the cytoplasm. Lysophospholipase L2 (2-acylglycerophosphoethanolamine, n-C18:1) (EC 3.1.1.5), encoded by pldB.
- 2-Acyl-sn-glycero-3-phosphoethanolamine (n-C12:0) + H2O => H+ + sn-Glycero-3-phosphoethanolamine + Dodecanoate (n-C12:0) in the cytoplasm. Lysophospholipase L2 (2-acylglycerophosphoethanolamine, n-C12:0) (EC 3.1.1.5), encoded by pldB.
- 2-Acyl-sn-glycero-3-phosphoglycerol (n-C12:0) + ATP + Dodecanoate (n-C12:0) => AMP + Diphosphate + Phosphatidylglycerol (didodecanoyl, n-C12:0) in the cytoplasm. 2-acyl-glycerophospho-glycerol acyltransferase (n-C12:0) (EC 2.3.1.40), encoded by aas.
- 2-Acyl-sn-glycero-3-phosphoethanolamine (n-C12:0) + ATP + Dodecanoate (n-C12:0) => AMP + Diphosphate + phosphatidylethanolamine (didodecanoyl, n-C12:0) in the cytoplasm. 2-acyl-glycerophospho-ethanolamine acyltransferase (n-C12:0) (EC 2.3.1.40), encoded by aas.
- Glycerophosphoserine + H2O => L-Serine + Glycerol 3-phosphate + H+ in the periplasm. Glycerophosphodiester phosphodiesterase (Glycerophosphoserine) (EC 3.1.4.46), encoded by glpQ.
- H2O + 2-Acyl-sn-glycero-3-phosphoethanolamine (n-C14:0) => H+ + sn-Glycero-3-phosphoethanolamine + tetradecanoate (n-C14:0) in the cytoplasm. Lysophospholipase L2 (2-acylglycerophosphoethanolamine, n-C14:0) (EC 3.1.1.5), encoded by pldB.
- 2-Acyl-sn-glycero-3-phosphoglycerol (n-C14:0) + ATP + tetradecanoate (n-C14:0) => AMP + Diphosphate + Phosphatidylglycerol (ditetradecanoyl, n-C14:0) in the cytoplasm. 2-acyl-glycerophospho-glycerol acyltransferase (n-C14:0) (EC 2.3.1.40), encoded by aas.
- ATP + 2-Acyl-sn-glycero-3-phosphoethanolamine (n-C14:0) + tetradecanoate (n-C14:0) => AMP + Diphosphate + phosphatidylethanolamine (ditetradecanoyl, n-C14:0) in the cytoplasm. 2-acyl-glycerophospho-ethanolamine acyltransferase (n-C14:0) (EC 2.3.1.40), encoded by aas.
- H2O + 2-Acyl-sn-glycero-3-phosphoethanolamine (n-C14:1) => H+ + sn-Glycero-3-phosphoethanolamine + tetradecenoate (n-C14:1) in the cytoplasm. Lysophospholipase L2 (2-acylglycerophosphoethanolamine, n-C14:1) (EC 3.1.1.5), encoded by pldB.
- 2-Acyl-sn-glycero-3-phosphoglycerol (n-C14:1) + ATP + tetradecenoate (n-C14:1) => AMP + Diphosphate + Phosphatidylglycerol (ditetradec-7-enoyl, n-C14:1) in the cytoplasm. 2-acyl-glycerophospho-glycerol acyltransferase (n-C14:1) (EC 2.3.1.40), encoded by aas.
- ATP + 2-Acyl-sn-glycero-3-phosphoethanolamine (n-C14:1) + tetradecenoate (n-C14:1) => AMP + Diphosphate + phosphatidylethanolamine (ditetradec-7-enoyl, n-C14:1) in the cytoplasm. 2-acyl-glycerophospho-ethanolamine acyltransferase (n-C14:1) (EC 2.3.1.40), encoded by aas.
- phosphatidylethanolamine (dihexadecanoyl, n-C16:0) + H2O => 2-Acyl-sn-glycero-3-phosphoethanolamine (n-C16:0) + H+ + Hexadecanoate (n-C16:0) in the periplasm. Phospholipase A1 (phosphatidylethanolamine, n-C16:0) (periplasm) (EC 3.1.1.32), encoded by pldA.
- Phosphatidylglycerophosphate (dihexadecanoyl, n-C16:0) + H2O => Phosphate + Phosphatidylglycerol (dihexadecanoyl, n-C16:0) in the periplasm. phosphatidylglycerol phosphate phosphatase (periplasm, n-C16:0) (EC 3.1.3.27), encoded by pgpA or pgpB.
- 2-dodecanoyl-sn-glycerol 3-phosphate + H2O => 2 H+ + Dodecanoate (n-C12:0) + Glycerol 3-phosphate in the cytoplasm. Lysophospholipase L2 (2-acylglycerophosphotidate, n-C12:0) (EC 3.1.1.5), encoded by pldB.
- H2O + 2-tetradec-7-enoyl-sn-glycerol 3-phosphate => 2 H+ + Glycerol 3-phosphate + tetradecenoate (n-C14:1) in the cytoplasm. Lysophospholipase L2 (2-acylglycerophosphotidate, n-C14:1) (EC 3.1.1.5), encoded by pldB.
- H2O + 2-tetradecanoyl-sn-glycerol 3-phosphate => 2 H+ + tetradecanoate (n-C14:0) + Glycerol 3-phosphate in the cytoplasm. Lysophospholipase L2 (2-acylglycerophosphotidate, n-C14:0) (EC 3.1.1.5), encoded by pldB.
- phosphatidylethanolamine (dioctadecanoyl, n-C18:0) + H2O => 1-Acyl-sn-glycero-3-phosphoethanolamine (n-C18:0) + octadecanoate (n-C18:0) + H+ in the periplasm. Phospholipase A2 (phosphatidylethanolamine, n-C18:0) (periplasm) (EC 3.1.1.4), encoded by pldA.
- 1-Acyl-sn-glycero-3-phosphoethanolamine (n-C18:0) + H2O => sn-Glycero-3-phosphoethanolamine + octadecanoate (n-C18:0) + H+ in the periplasm. Lysophospholipase L1 (2-acylglycerophosphoethanolamine, n-C18:0) (periplasm) (EC 3.1.1.5), encoded by tesA.
- H2O + phosphatidylethanolamine (didodecanoyl, n-C12:0) => 2-Acyl-sn-glycero-3-phosphoethanolamine (n-C12:0) + H+ + Dodecanoate (n-C12:0) in the periplasm. Phospholipase A1 (phosphatidylethanolamine, n-C12:0) (periplasm) (EC 3.1.1.32), encoded by pldA.
- H2O + phosphatidylethanolamine (didodecanoyl, n-C12:0) => 1-Acyl-sn-glycero-3-phosphoethanolamine (n-C12:0) + H+ + Dodecanoate (n-C12:0) in the periplasm. Phospholipase A2 (phosphatidylethanolamine, n-C12:0) (periplasm) (EC 3.1.1.4), encoded by pldA.
- 1-Acyl-sn-glycero-3-phosphoethanolamine (n-C12:0) + H2O => sn-Glycero-3-phosphoethanolamine + H+ + Dodecanoate (n-C12:0) in the periplasm. Lysophospholipase L1 (2-acylglycerophosphoethanolamine, n-C12:0) (periplasm) (EC 3.1.1.5), encoded by tesA.
- H2O + Phosphatidylglycerophosphate (dihexadec-9-enoyl, n-C16:1) => Phosphate + Phosphatidylglycerol (dihexadec-9-enoyl, n-C16:1) in the periplasm. phosphatidylglycerol phosphate phosphatase (periplasm, n-C16:1) (EC 3.1.3.27), encoded by pgpA or pgpB.
- H+ + Phosphate + Dodecanoyl-ACP (n-C12:0ACP) => Dodecanoly-phosphate (n-C12:0) + acyl carrier protein in the cytoplasm. acyl-(acyl carrier protein):phosphate acyltransferase (C12:0), encoded by acpP and plsX.
- H2O + Dodecanoly-phosphate (n-C12:0) => 2 H+ + Dodecanoate (n-C12:0) + Phosphate in the cytoplasm. acylphosphatase (C12:0) (EC 3.6.1.7), encoded by yccX.
- Myristoyl-ACP (n-C14:0ACP) + H+ + Phosphate => Tetradecanoyl-phosphate (n-C14:0) + acyl carrier protein in the cytoplasm. acyl-(acyl carrier protein):phosphate acyltransferase (C14:0), encoded by acpP and plsX.
- Tetradecanoyl-phosphate (n-C14:0) + H2O => 2 H+ + Phosphate + tetradecanoate (n-C14:0) in the cytoplasm. acylphosphatase (C14:0) (EC 3.6.1.7), encoded by yccX.
- H+ + Phosphate + cis-tetradec-7-enoyl-[acyl-carrier protein] (n-C14:1) => Tetradecanoyl-phosphate (n-C14:1) + acyl carrier protein in the cytoplasm. acyl-(acyl carrier protein):phosphate acyltransferase (C14:1), encoded by acpP and plsX.
- Tetradecanoyl-phosphate (n-C14:1) + H2O => 2 H+ + Phosphate + tetradecenoate (n-C14:1) in the cytoplasm. acylphosphatase (C14:1) (EC 3.6.1.7), encoded by yccX.
- phosphatidylethanolamine (dioctadec-11-enoyl, n-C18:1) + H2O => 2-Acyl-sn-glycero-3-phosphoethanolamine (n-C18:1) + octadecenoate (n-C18:1) + H+ in the periplasm. Phospholipase A1 (phosphatidylethanolamine, n-C18:1) (periplasm) (EC 3.1.1.32), encoded by pldA.
- H+ + cis-hexadec-9-enoyl-[acyl-carrier protein] (n-C16:1) + Phosphate => Hexadecanoyl-phosphate (n-C16:1) + acyl carrier protein in the cytoplasm. acyl-(acyl carrier protein):phosphate acyltransferase (C16:1), encoded by acpP and plsX.
- Hexadecanoyl-phosphate (n-C16:1) + H2O => Hexadecenoate (n-C16:1) + 2 H+ + Phosphate in the cytoplasm. acylphosphatase (C16:1) (EC 3.6.1.7), encoded by yccX.
- H+ + Phosphate + Palmitoyl-ACP (n-C16:0ACP) => Hexadecanoyl-phosphate (n-C16:0) + acyl carrier protein in the cytoplasm. acyl-(acyl carrier protein):phosphate acyltransferase (C16:0), encoded by acpP and plsX.
- H2O + Hexadecanoyl-phosphate (n-C16:0) => Hexadecanoate (n-C16:0) + 2 H+ + Phosphate in the cytoplasm. acylphosphatase (C16:0) (EC 3.6.1.7), encoded by yccX.
- phosphatidylethanolamine (dioctadec-11-enoyl, n-C18:1) + H2O => 1-Acyl-sn-glycero-3-phosphoethanolamine (n-C18:1) + octadecenoate (n-C18:1) + H+ in the periplasm. Phospholipase A2 (phosphatidylethanolamine, n-C18:1) (periplasm) (EC 3.1.1.4), encoded by pldA.
- 1-Acyl-sn-glycero-3-phosphoethanolamine (n-C18:1) + H2O => sn-Glycero-3-phosphoethanolamine + octadecenoate (n-C18:1) + H+ in the periplasm. Lysophospholipase L1 (2-acylglycerophosphoethanolamine, n-C18:1) (periplasm) (EC 3.1.1.5), encoded by tesA.
- Octadecanoyl-ACP (n-C18:0ACP) + H+ + Phosphate => Octadecanoyl-phosphate (n-C18:0) + acyl carrier protein in the cytoplasm. acyl-(acyl carrier protein):phosphate acyltransferase (C18:0), encoded by acpP and plsX.
- Octadecanoyl-phosphate (n-C18:0) + H2O => 2 H+ + octadecanoate (n-C18:0) + Phosphate in the cytoplasm. acylphosphatase (C18:0) (EC 3.6.1.7), encoded by yccX.
- cis-octadec-11-enoyl-[acyl-carrier protein] (n-C18:1) + H+ + Phosphate => Octadecanoyl-phosphate (n-C18:1) + acyl carrier protein in the cytoplasm. acyl-(acyl carrier protein):phosphate acyltransferase (C18:1), encoded by acpP and plsX.
- Octadecanoyl-phosphate (n-C18:1) + H2O => 2 H+ + octadecenoate (n-C18:1) + Phosphate in the cytoplasm. acylphosphatase (C18:1) (EC 3.6.1.7), encoded by yccX.
- phosphatidylethanolamine (dihexadec-9enoyl, n-C16:1) + H2O => 1-Acyl-sn-glycero-3-phosphoethanolamine (n-C16:1) + Hexadecenoate (n-C16:1) + H+ in the periplasm. Phospholipase A2 (phosphatidylethanolamine, n-C16:1) (periplasm) (EC 3.1.1.4), encoded by pldA.
- 1-Acyl-sn-glycero-3-phosphoethanolamine (n-C16:1) + H2O => sn-Glycero-3-phosphoethanolamine + Hexadecenoate (n-C16:1) + H+ in the periplasm. Lysophospholipase L1 (2-acylglycerophosphoethanolamine, n-C16:1) (periplasm) (EC 3.1.1.5), encoded by tesA.
- H2O + Phosphatidylglycerophosphate (ditetradecanoyl, n-C14:0) => Phosphatidylglycerol (ditetradecanoyl, n-C14:0) + Phosphate in the periplasm. phosphatidylglycerol phosphate phosphatase (periplasm, n-C14:0) (EC 3.1.3.27), encoded by pgpA or pgpB.
- sn-Glycero-3-phospho-1-inositol + H2O => myo-Inositol + Glycerol 3-phosphate + H+ in the periplasm. Glycerophosphodiester phosphodiesterase (Glycerophosphoinositol) (EC 3.1.4.46), encoded by glpQ.
- 2-Acyl-sn-glycero-3-phosphoglycerol (n-C12:0) + H2O => H+ + Glycerophosphoglycerol + Dodecanoate (n-C12:0) in the cytoplasm. Lysophospholipase L2 (2-acylglycerophosphoglycerol, n-C12:0) (EC 3.1.1.5), encoded by pldB.
- H2O + phosphatidylethanolamine (ditetradec-7-enoyl, n-C14:1) => tetradecenoate (n-C14:1) + 2-Acyl-sn-glycero-3-phosphoethanolamine (n-C14:1) + H+ in the periplasm. Phospholipase A1 (phosphatidylethanolamine, n-C14:1) (periplasm) (EC 3.1.1.32), encoded by pldA.
- phosphatidylethanolamine (ditetradecanoyl, n-C14:0) + H2O => tetradecanoate (n-C14:0) + 2-Acyl-sn-glycero-3-phosphoethanolamine (n-C14:0) + H+ in the periplasm. Phospholipase A1 (phosphatidylethanolamine, n-C14:0) (periplasm) (EC 3.1.1.32), encoded by pldA.
- sn-Glycero-3-phosphocholine + H2O => Choline + Glycerol 3-phosphate + H+ in the periplasm. Glycerophosphodiester phosphodiesterase (Glycerophosphocholine) (EC 3.1.4.46), encoded by glpQ.
- phosphatidylethanolamine (dihexadecanoyl, n-C16:0) + H2O => 1-Acyl-sn-glycero-3-phosphoethanolamine (n-C16:0) + H+ + Hexadecanoate (n-C16:0) in the periplasm. Phospholipase A2 (phosphatidylethanolamine, n-C16:0) (periplasm) (EC 3.1.1.4), encoded by pldA.
- 1-Acyl-sn-glycero-3-phosphoethanolamine (n-C16:0) + H2O => sn-Glycero-3-phosphoethanolamine + H+ + Hexadecanoate (n-C16:0) in the periplasm. Lysophospholipase L1 (2-acylglycerophosphoethanolamine, n-C16:0) (periplasm) (EC 3.1.1.5), encoded by tesA.
- phosphatidylethanolamine (dioctadecanoyl, n-C18:0) + H2O => 2-Acyl-sn-glycero-3-phosphoethanolamine (n-C18:0) + octadecanoate (n-C18:0) + H+ in the periplasm. Phospholipase A1 (phosphatidylethanolamine, n-C18:0) (periplasm) (EC 3.1.1.32), encoded by pldA.
- H2O + Phosphatidylglycerophosphate (dioctadecanoyl, n-C18:0) => Phosphate + Phosphatidylglycerol (dioctadecanoyl, n-C18:0) in the periplasm. phosphatidylglycerol phosphate phosphatase (periplasm, n-C18:0) (EC 3.1.3.27), encoded by pgpA or pgpB.
- Acetol + H+ + NADH => NAD+ + (R)-Propane-1,2-diol in the cytoplasm. aldose reductase (acetol), encoded by gldA.
- phosphatidylethanolamine (ditetradecanoyl, n-C14:0) + H2O => 1-Acyl-sn-glycero-3-phosphoethanolamine (n-C14:0) + tetradecanoate (n-C14:0) + H+ in the periplasm. Phospholipase A2 (phosphatidylethanolamine, n-C14:0) (periplasm) (EC 3.1.1.4), encoded by pldA.
- 1-Acyl-sn-glycero-3-phosphoethanolamine (n-C14:0) + H2O => sn-Glycero-3-phosphoethanolamine + tetradecanoate (n-C14:0) + H+ in the periplasm. Lysophospholipase L1 (2-acylglycerophosphoethanolamine, n-C14:0) (periplasm) (EC 3.1.1.5), encoded by tesA.
- H2O + sn-Glycero-3-phospho-1-inositol => H+ + myo-Inositol + Glycerol 3-phosphate in the cytoplasm. Glycerophosphodiester phosphodiesterase (Glycerophosphoinositol) (EC 3.1.4.46), encoded by ugpQ.
- Glycerophosphoserine + H2O => H+ + L-Serine + Glycerol 3-phosphate in the cytoplasm. Glycerophosphodiester phosphodiesterase (Glycerophosphoserine) (EC 3.1.4.46), encoded by ugpQ.
- sn-Glycero-3-phosphocholine + H2O => H+ + Glycerol 3-phosphate + Choline in the cytoplasm. Glycerophosphodiester phosphodiesterase (Glycerophosphocholine) (EC 3.1.4.46), encoded by ugpQ.
- Phosphatidylglycerophosphate (ditetradec-7-enoyl, n-C14:1) + H2O => Phosphate + Phosphatidylglycerol (ditetradec-7-enoyl, n-C14:1) in the periplasm. phosphatidylglycerol phosphate phosphatase (periplasm, n-C14:1) (EC 3.1.3.27), encoded by pgpA or pgpB.
- 2-Acyl-sn-glycero-3-phosphoglycerol (n-C18:0) + H2O => H+ + octadecanoate (n-C18:0) + Glycerophosphoglycerol in the cytoplasm. Lysophospholipase L2 (2-acylglycerophosphoglycerol, n-C18:0) (EC 3.1.1.5), encoded by pldB.
- 2-Acyl-sn-glycero-3-phosphoglycerol (n-C18:1) + H2O => H+ + Glycerophosphoglycerol + octadecenoate (n-C18:1) in the cytoplasm. Lysophospholipase L2 (2-acylglycerophosphoglycerol, n-C18:1) (EC 3.1.1.5), encoded by pldB.
- Phosphatidylglycerophosphate (dioctadec-11-enoyl, n-C18:1) + H2O => Phosphate + Phosphatidylglycerol (dioctadec-11-enoyl, n-C18:1) in the periplasm. phosphatidylglycerol phosphate phosphatase (periplasm, n-C18:1) (EC 3.1.3.27), encoded by pgpA or pgpB.
- phosphatidylethanolamine (dihexadec-9enoyl, n-C16:1) + H2O => Hexadecenoate (n-C16:1) + 2-Acyl-sn-glycero-3-phosphoethanolamine (n-C16:1) + H+ in the periplasm. Phospholipase A1 (phosphatidylethanolamine, n-C16:1) (periplasm) (EC 3.1.1.32), encoded by pldA.
- 2-Acyl-sn-glycero-3-phosphoglycerol (n-C14:1) + H2O => H+ + Glycerophosphoglycerol + tetradecenoate (n-C14:1) in the cytoplasm. Lysophospholipase L2 (2-acylglycerophosphoglycerol, n-C14:1) (EC 3.1.1.5), encoded by pldB.
- 2-Acyl-sn-glycero-3-phosphoglycerol (n-C14:0) + H2O => H+ + Glycerophosphoglycerol + tetradecanoate (n-C14:0) in the cytoplasm. Lysophospholipase L2 (2-acylglycerophosphoglycerol, n-C14:0) (EC 3.1.1.5), encoded by pldB.
- 2-Acyl-sn-glycero-3-phosphoglycerol (n-C16:0) + H2O => Hexadecanoate (n-C16:0) + H+ + Glycerophosphoglycerol in the cytoplasm. Lysophospholipase L2 (2-acylglycerophosphoglycerol, n-C16:0) (EC 3.1.1.5), encoded by pldB.
- 2-Acyl-sn-glycero-3-phosphoglycerol (n-C16:1) + H2O => Hexadecenoate (n-C16:1) + H+ + Glycerophosphoglycerol in the cytoplasm. Lysophospholipase L2 (2-acylglycerophosphoglycerol, n-C16:1) (EC 3.1.1.5), encoded by pldB.